A KEGG organism pathway
Organism: Pseudogulbenkiania sp. NH8B (Prokaryotes > Bacteria > Betaproteobacteria > Pseudogulbenkiania) (part 2 of 3)
Derived from the reference map by orthology, which does not show that the pathway is active here.

Reaction sequence 16 (genes listed for only part of it)
1) D-Glyceraldehyde 3-phosphate + Pyruvate <=> 1-Deoxy-D-xylulose 5-phosphate. Pyruvate + D-Glyceraldehyde 3-phosphate <=> 1-Deoxy-D-xylulose 5-phosphate + CO2 (R05636, EC 2.2.1.7). Catalysed by 1-deoxy-D-xylulose-5-phosphate synthase: NH8B_2773.
2) 1-Deoxy-D-xylulose 5-phosphate <=> 2-C-Methyl-D-erythritol 4-phosphate. 2-C-Methyl-D-erythritol 4-phosphate + NADP+ <=> 1-Deoxy-D-xylulose 5-phosphate + NADPH + H+ (R05688, EC 1.1.1.267). Catalysed by 1-deoxy-D-xylulose-5-phosphate reductoisomerase: NH8B_2563.
3) 2-C-Methyl-D-erythritol 4-phosphate <=> 4-(Cytidine 5'-diphospho)-2-C-methyl-D-erythritol. 2-C-Methyl-D-erythritol 4-phosphate + CTP <=> 4-(Cytidine 5'-diphospho)-2-C-methyl-D-erythritol + Diphosphate (R05633, EC 2.7.7.60). Catalysed by 2-C-methyl-D-erythritol 4-phosphate cytidylyltransferase: NH8B_1081.
4) 4-(Cytidine 5'-diphospho)-2-C-methyl-D-erythritol <=> 2-Phospho-4-(cytidine 5'-diphospho)-2-C-methyl-D-erythritol. 4-(Cytidine 5'-diphospho)-2-C-methyl-D-erythritol + ATP <=> 2-Phospho-4-(cytidine 5'-diphospho)-2-C-methyl-D-erythritol + ADP (R05634, EC 2.7.1.148). Catalysed by 4-diphosphocytidyl-2-C-methyl-D-erythritol kinase: NH8B_3578.
5) 2-Phospho-4-(cytidine 5'-diphospho)-2-C-methyl-D-erythritol <=> 2-C-Methyl-D-erythritol 2,4-cyclodiphosphate. 2-Phospho-4-(cytidine 5'-diphospho)-2-C-methyl-D-erythritol <=> 2-C-Methyl-D-erythritol 2,4-cyclodiphosphate + CMP (R05637, EC 4.6.1.12). Catalysed by 2-C-methyl-D-erythritol 2,4-cyclodiphosphate synthase: NH8B_1083.
6) 2-C-Methyl-D-erythritol 2,4-cyclodiphosphate <=> 1-Hydroxy-2-methyl-2-butenyl 4-diphosphate. 2-C-Methyl-D-erythritol 2,4-cyclodiphosphate + 2 Reduced ferredoxin <=> 1-Hydroxy-2-methyl-2-butenyl 4-diphosphate + H2O + 2 Oxidized ferredoxin (R08689, EC 1.17.7.1). Catalysed by (E)-4-hydroxy-3-methylbut-2-enyl-diphosphate synthase: gcpE (NH8B_3157). Alternatively: 1-Hydroxy-2-methyl-2-butenyl 4-diphosphate + H2O + Oxidized flavodoxin <=> 2-C-Methyl-D-erythritol 2,4-cyclodiphosphate + Reduced flavodoxin (R10859, EC 1.17.7.3). Catalysed by (E)-4-hydroxy-3-methylbut-2-enyl-diphosphate synthase: gcpE.
7) 1-Hydroxy-2-methyl-2-butenyl 4-diphosphate <=> Isopentenyl diphosphate. 1-Hydroxy-2-methyl-2-butenyl 4-diphosphate + 2 Reduced ferredoxin + 2 H+ <=> Isopentenyl diphosphate + 2 Oxidized ferredoxin + H2O (R05884, EC 1.17.7.4). Catalysed by 4-hydroxy-3-methylbut-2-en-1-yl diphosphate reductase: NH8B_0823.
8) Isopentenyl diphosphate <=> Dimethylallyl diphosphate. Reaction R01123. No gene is listed for this step.

Reaction sequence 17 (genes listed for only part of it)
1) L-Aspartate <=> 4-Phospho-L-aspartate. Reaction R00480 (NH8B_3369), as in step 1 of reaction sequence 11.
2) 4-Phospho-L-aspartate <=> L-Aspartate 4-semialdehyde. Reaction R02291 (NH8B_1494, NH8B_1495), as in step 2 of reaction sequence 11.
3) L-Aspartate 4-semialdehyde <=> (2S,4S)-4-Hydroxy-2,3,4,5-tetrahydrodipicolinate. L-Aspartate 4-semialdehyde + Pyruvate <=> (2S,4S)-4-Hydroxy-2,3,4,5-tetrahydrodipicolinate + H2O (R10147, EC 4.3.3.7). Catalysed by 4-hydroxy-tetrahydrodipicolinate synthase: NH8B_0812, NH8B_2474.
4) (2S,4S)-4-Hydroxy-2,3,4,5-tetrahydrodipicolinate <=> 2,3,4,5-Tetrahydrodipicolinate. 2,3,4,5-Tetrahydrodipicolinate + NAD+ + H2O <=> (2S,4S)-4-Hydroxy-2,3,4,5-tetrahydrodipicolinate + NADH + H+ (R04198, EC 1.17.1.8). Catalysed by 4-hydroxy-tetrahydrodipicolinate reductase: NH8B_2928. Alternatively: 2,3,4,5-Tetrahydrodipicolinate + NADP+ + H2O <=> (2S,4S)-4-Hydroxy-2,3,4,5-tetrahydrodipicolinate + NADPH + H+ (R04199, EC 1.17.1.8). Catalysed by 4-hydroxy-tetrahydrodipicolinate reductase: NH8B_2928.
5) 2,3,4,5-Tetrahydrodipicolinate <=> LL-2,6-Diaminoheptanedioate. Reaction R07613. No gene is listed for this step.
6) LL-2,6-Diaminoheptanedioate <=> meso-2,6-Diaminoheptanedioate (R02735, EC 5.1.1.7). Catalysed by diaminopimelate epimerase: NH8B_2241.
7) meso-2,6-Diaminoheptanedioate <=> L-Lysine. meso-2,6-Diaminoheptanedioate <=> L-Lysine + CO2 (R00451, EC 4.1.1.20). Catalysed by diaminopimelate decarboxylase: NH8B_0756.

Reaction sequence 18 (genes listed for only part of it)
1) Ammonia <=> L-Glutamine. ATP + L-Glutamate + Ammonia <=> ADP + Orthophosphate + L-Glutamine (R00253, EC 6.3.1.2). Catalysed by glutamine synthetase: glnA (NH8B_0203), glnA (NH8B_0527), glnA (NH8B_0801), glnA (NH8B_2308), NH8B_2751.
2) L-Glutamine <=> Carbamoyl phosphate. 2 ATP + L-Glutamine + HCO3- + H2O <=> 2 ADP + Orthophosphate + L-Glutamate + Carbamoyl phosphate (R00575, EC 6.3.5.5). Catalysed by carbamoyl-phosphate synthase large subunit: carB (NH8B_3497); carbamoyl-phosphate synthase small subunit: carA (NH8B_3499).
3) Carbamoyl phosphate <=> L-Citrulline. Carbamoyl phosphate + L-Ornithine <=> Orthophosphate + L-Citrulline (R01398, EC 2.1.3.3). Catalysed by ornithine carbamoyltransferase: NH8B_2585.
4) L-Citrulline <=> N-(L-Arginino)succinate. ATP + L-Citrulline + L-Aspartate <=> AMP + Diphosphate + N-(L-Arginino)succinate (R01954, EC 6.3.4.5). Catalysed by argininosuccinate synthase: NH8B_2584.
5) N-(L-Arginino)succinate <=> L-Arginine. N-(L-Arginino)succinate <=> Fumarate + L-Arginine (R01086, EC 4.3.2.1). Catalysed by argininosuccinate lyase: NH8B_0093.
6) L-Arginine <=> CO2 + Ammonia. Reaction R13308. No gene is listed for this step.

Reaction sequence 19 (genes listed for only part of it)
1) L-Valine <=> 3-Methyl-2-oxobutanoic acid. Reaction R01214 (ilvE), as in step 5 of reaction sequence 1.
2) 3-Methyl-2-oxobutanoic acid <=> 2-Dehydropantoate. 5,10-Methylenetetrahydrofolate + 3-Methyl-2-oxobutanoic acid + H2O <=> Tetrahydrofolate + 2-Dehydropantoate (R01226, EC 2.1.2.11). Catalysed by 3-methyl-2-oxobutanoate hydroxymethyltransferase: NH8B_3009.
3) 2-Dehydropantoate <=> (R)-Pantoate. Reaction R02472. No gene is listed for this step.
4) New starting compound: L-Aspartate <=> beta-Alanine. L-Aspartate <=> beta-Alanine + CO2 (R00489, EC 4.1.1.11). Catalysed by aspartate 1-decarboxylase: NH8B_3007.
5) (R)-Pantoate + beta-Alanine <=> Pantothenate. ATP + (R)-Pantoate + beta-Alanine <=> AMP + Diphosphate + Pantothenate (R02473, EC 6.3.2.1). Catalysed by pantoate--beta-alanine ligase: NH8B_3008.

Reaction sequence 20 (genes listed for only part of it)
1) Dimethylallyl diphosphate + Isopentenyl diphosphate <=> Geranyl diphosphate. Dimethylallyl diphosphate + Isopentenyl diphosphate <=> Diphosphate + Geranyl diphosphate (R01658, EC 2.5.1.1). Catalysed by farnesyl diphosphate synthase: NH8B_2772.
2) Geranyl diphosphate + Isopentenyl diphosphate <=> trans,trans-Farnesyl diphosphate. Geranyl diphosphate + Isopentenyl diphosphate <=> Diphosphate + trans,trans-Farnesyl diphosphate (R02003, EC 2.5.1.10). Catalysed by farnesyl diphosphate synthase: NH8B_2772.
3) trans,trans-Farnesyl diphosphate + Isopentenyl diphosphate <=> Geranylgeranyl diphosphate. Reaction R02061. No gene is listed for this step.

Further reactions
  3-Oxo-OPC8-CoA <=> OPC6-CoA. OPC6-CoA + Acetyl-CoA <=> CoA + 3-Oxo-OPC8-CoA (R07891, EC 2.3.1.16). Catalysed by acetyl-CoA acyltransferase: NH8B_2630.
  3-Oxo-OPC6-CoA <=> OPC4-CoA. OPC4-CoA + Acetyl-CoA <=> CoA + 3-Oxo-OPC6-CoA (R07895, EC 2.3.1.16). Catalysed by acetyl-CoA acyltransferase: NH8B_2630.
  3-Oxo-OPC4-CoA <=> (+)-7-Isojasmonic acid CoA. (+)-7-Isojasmonic acid CoA + Acetyl-CoA <=> CoA + 3-Oxo-OPC4-CoA (R07899, EC 2.3.1.16). Catalysed by acetyl-CoA acyltransferase: NH8B_2630.
  Geranylgeranyl diphosphate <=> Prephytoene diphosphate. 2 Geranylgeranyl diphosphate <=> Diphosphate + Prephytoene diphosphate (R02065, EC 2.5.1.32). Catalysed by 15-cis-phytoene synthase: hpnD (NH8B_3078).
  Prephytoene diphosphate <=> 15-cis-Phytoene. Prephytoene diphosphate <=> Diphosphate + 15-cis-Phytoene (R04218, EC 2.5.1.32). Catalysed by 15-cis-phytoene synthase: hpnD.
  Acetyl-CoA <=> Acetoacetyl-CoA. 2 Acetyl-CoA <=> CoA + Acetoacetyl-CoA (R00238, EC 2.3.1.16, 2.3.1.9). Catalysed by acetyl-CoA C-acetyltransferase: NH8B_1485, NH8B_2008, NH8B_2779; acetyl-CoA acyltransferase: NH8B_2630.
  trans-Anhydromevalonate 5-phosphate <=> Isopentenyl phosphate. trans-Anhydromevalonate 5-phosphate <=> Isopentenyl phosphate + CO2 (R12895, EC 4.1.1.126). Catalysed by flavin prenyltransferase: NH8B_3336.
  2-Phosphoglycolate <=> Glycolate. 2-Phosphoglycolate + H2O <=> Glycolate + Orthophosphate (R01334, EC 3.1.3.18). Catalysed by phosphoglycolate phosphatase: NH8B_2581, NH8B_2917.
  Glyoxylate + L-Glutamate <=> 2-Oxoglutarate + Glycine. Glycine + 2-Oxoglutarate <=> Glyoxylate + L-Glutamate (R00372, EC 2.6.1.-). Catalysed by 2-aminoadipate transaminase: NH8B_3293.
  Glycine <=> L-Serine. 5,10-Methylenetetrahydrofolate + Glycine + H2O <=> Tetrahydrofolate + L-Serine (R00945, EC 2.1.2.1). Catalysed by glycine hydroxymethyltransferase: glyA (NH8B_1098), glyA (NH8B_1342), glyA (NH8B_1412), glyA (NH8B_2218), glyA (NH8B_2479).
  Hydroxypyruvate <=> D-Glycerate. D-Glycerate + NAD+ <=> Hydroxypyruvate + NADH + H+ (R01388, EC 1.1.1.29, 1.1.1.81). Catalysed by glycerate dehydrogenase: NH8B_3486; glyoxylate/hydroxypyruvate/2-ketogluconate reductase: NH8B_4089; glyoxylate/hydroxypyruvate reductase: NH8B_2960.
  Hydroxypyruvate <=> D-Glycerate. D-Glycerate + NADP+ <=> Hydroxypyruvate + NADPH + H+ (R01392, EC 1.1.1.79, 1.1.1.81). Catalysed by glyoxylate/hydroxypyruvate/2-ketogluconate reductase: NH8B_4089; glyoxylate/hydroxypyruvate reductase: NH8B_2960.
  Glycine <=> Ammonia. Glycine + Tetrahydrofolate + NAD+ <=> 5,10-Methylenetetrahydrofolate + Ammonia + CO2 + NADH + H+ (R01221, EC 1.4.1.27). Catalysed by glycine cleavage system P protein (glycine dehydrogenase): gcvP (NH8B_2219), gcvP (NH8B_3254); dihydrolipoyl dehydrogenase: NH8B_1014, NH8B_2292, NH8B_3878; glycine cleavage system T protein (aminomethyltransferase): gcvT (NH8B_2217), gcvT (NH8B_3256); glycine cleavage system H protein: NH8B_2220, NH8B_3255.
  Demethylmenaquinol <=> Menaquinol. Demethylmenaquinol + S-Adenosyl-L-methionine <=> Menaquinol + S-Adenosyl-L-homocysteine (R09736, EC 2.1.1.163). Catalysed by demethylmenaquinone methyltransferase / 2-methoxy-6-polyprenyl-1,4-benzoquinol methylase: NH8B_3386.
  3,4-Dihydroxy-L-phenylalanine <=> 4,5-seco-Dopa. 3,4-Dihydroxy-L-phenylalanine + Oxygen <=> 4,5-seco-Dopa (R08836, EC 1.13.11.-). Catalysed by 4,5-DOPA dioxygenase extradiol: NH8B_0085.
  D-Mannose 6-phosphate <=> D-Mannose 1-phosphate (R01818, EC 5.4.2.8). Catalysed by phosphomannomutase / phosphoglucomutase: NH8B_1933.
  D-Mannose 1-phosphate <=> GDP-mannose. GTP + D-Mannose 1-phosphate <=> Diphosphate + GDP-mannose (R00885, EC 2.7.7.13). Catalysed by mannose-1-phosphate guanylyltransferase: NH8B_3563.
  Anthraniloyl-CoA <=> 2-Methylquinolin-4-ol. Anthraniloyl-CoA + 2 Malonyl-CoA <=> 2-Methylquinolin-4-ol + 3 CO2 + 3 CoA (R12049, EC 2.3.1.-). Catalysed by acyl carrier protein: NH8B_1249, NH8B_2262, NH8B_3236.
  Indoleglycerol phosphate <=> Indole. Indoleglycerol phosphate <=> Indole + D-Glyceraldehyde 3-phosphate (R02340, EC 4.2.1.20). Catalysed by tryptophan synthase alpha chain: NH8B_1502; tryptophan synthase beta chain: NH8B_1501.
  L-Methionine <=> S-Adenosyl-L-methionine. Orthophosphate + Diphosphate + S-Adenosyl-L-methionine <=> ATP + L-Methionine + H2O (R00177, EC 2.5.1.6). Catalysed by S-adenosylmethionine synthetase: NH8B_0632.
  O-Phospho-L-serine <=> N-[(2S)-2-Amino-2-carboxyethyl]-L-glutamate. O-Phospho-L-serine + L-Glutamate <=> N-[(2S)-2-Amino-2-carboxyethyl]-L-glutamate + Orthophosphate (R11705, EC 2.5.1.140). Catalysed by N-(2-amino-2-carboxyethyl)-L-glutamate synthase: NH8B_2511.
  Prephenate <=> L-Arogenate. Oxaloacetate + L-Arogenate <=> L-Aspartate + Prephenate (R01731, EC 2.6.1.57). Catalysed by aromatic-amino-acid transaminase: NH8B_1478, NH8B_2658.
  Siroheme <=> 12,18-Didecarboxysiroheme. Siroheme <=> 12,18-Didecarboxysiroheme + 2 CO2 (R12000, EC 4.1.1.111). Catalysed by siroheme decarboxylase: nirG (NH8B_1426), nirH (NH8B_1427).
  L-Ornithine <=> D-Ornithine (R00672, EC 5.1.1.12). Catalysed by ornithine racemase: NH8B_1106.
  L-Arogenate <=> L-Phenylalanine. L-Arogenate <=> L-Phenylalanine + H2O + CO2 (R00691, EC 4.2.1.51). Catalysed by chorismate mutase / prephenate dehydratase: pheA1.
  3-Dehydroshikimate <=> 3,4-Dihydroxybenzoate. 3-Dehydroshikimate <=> 3,4-Dihydroxybenzoate + H2O (R01627, EC 4.2.1.118). Catalysed by 3-dehydroshikimate dehydratase: NH8B_2501.
  L-Glutamate + L-Cysteine => gamma-L-Glutamyl-L-cysteine. ATP + L-Glutamate + L-Cysteine <=> ADP + Orthophosphate + gamma-L-Glutamyl-L-cysteine (R00894, EC 6.3.2.2). Catalysed by glutamate---cysteine ligase: gshA (NH8B_0275).
  trans,trans-Farnesyl diphosphate <=> di-trans,poly-cis-Undecaprenyl diphosphate. trans,trans-Farnesyl diphosphate + 8 Isopentenyl diphosphate <=> di-trans,poly-cis-Undecaprenyl diphosphate + 8 Diphosphate (R06447, EC 2.5.1.31). Catalysed by undecaprenyl diphosphate synthase: NH8B_2566.
  trans,trans-Farnesyl diphosphate <=> all-trans-Octaprenyl diphosphate. trans,trans-Farnesyl diphosphate + 5 Isopentenyl diphosphate <=> all-trans-Octaprenyl diphosphate + 5 Diphosphate (R09248, EC 2.5.1.90). Catalysed by octaprenyl-diphosphate synthase: NH8B_3680.
  S-Farnesyl protein <=> Protein C-terminal S-farnesyl-L-cysteine. S-Farnesyl protein + H2O <=> Protein C-terminal S-farnesyl-L-cysteine + Peptide (R09845, EC 3.4.24.84). Catalysed by STE24 endopeptidase: NH8B_2335.
  Acyl-carrier protein + Malonyl-CoA <=> Malonyl-[acyl-carrier protein]. Malonyl-CoA + Acyl-carrier protein <=> CoA + Malonyl-[acyl-carrier protein] (R01626, EC 2.3.1.39). Catalysed by [acyl-carrier-protein] S-malonyltransferase: NH8B_3238.
  Acetyl-CoA <=> Malonyl-CoA. ATP + Acetyl-CoA + HCO3- <=> ADP + Orthophosphate + Malonyl-CoA (R00742, EC 6.4.1.2). Catalysed by acetyl-CoA carboxylase, biotin carboxylase subunit: NH8B_3391, NH8B_3894; acetyl-CoA carboxylase carboxyl transferase subunit alpha: accA (NH8B_2608); acetyl-CoA carboxylase carboxyl transferase subunit beta: accD (NH8B_1503); acetyl-CoA carboxylase biotin carboxyl carrier protein: NH8B_3390, NH8B_3893.
  Acetate <=> Acetyl-CoA. ATP + Acetate + CoA <=> AMP + Diphosphate + Acetyl-CoA (R00235, EC 6.2.1.1). Catalysed by acetyl-CoA synthetase: NH8B_1762, acs (NH8B_2199), acs (NH8B_2257), acs (NH8B_2997).
  Propanoyl-CoA + Acetyl-CoA <=> 2-Methylacetoacetyl-CoA. Propanoyl-CoA + Acetyl-CoA <=> CoA + 2-Methylacetoacetyl-CoA (R00927, EC 2.3.1.16). Catalysed by acetyl-CoA acyltransferase: NH8B_2630.
  Acetaldehyde <=> Acetate. Acetaldehyde + NADP+ + H2O <=> Acetate + NADPH + H+ (R00711, EC 1.2.1.-). Catalysed by aldehyde dehydrogenase: NH8B_3453.
  Malonyl-CoA <=> Dodecanoyl-[acyl-carrier protein]. Malonyl-CoA + Acetyl-CoA <=> Dodecanoyl-[acyl-carrier protein] (R11671). Catalysed by 3-oxoacyl-[acyl-carrier protein] reductase: fabG (NH8B_0814), fabG (NH8B_1261), fabG (NH8B_3237); enoyl-[acyl-carrier protein] reductase I: NH8B_0723, NH8B_3029; [acyl-carrier-protein] S-malonyltransferase: NH8B_3238.
  Pyruvate <=> Phosphoenolpyruvate. ATP + Pyruvate + H2O <=> AMP + Phosphoenolpyruvate + Orthophosphate (R00199, EC 2.7.9.2). Catalysed by pyruvate, water dikinase: NH8B_0750.
  Pyruvate <=> Phosphoenolpyruvate. ATP + Pyruvate <=> ADP + Phosphoenolpyruvate (R00200, EC 2.7.1.40). Catalysed by pyruvate kinase: NH8B_0250, NH8B_1225.
  Pyruvate <=> Acetyl-CoA. Pyruvate + CoA + NAD+ <=> Acetyl-CoA + CO2 + NADH + H+ (R00209, EC 1.2.1.104). Catalysed by pyruvate dehydrogenase E1 component subunit alpha: NH8B_2258; pyruvate dehydrogenase E1 component subunit beta: NH8B_2259; pyruvate dehydrogenase E1 component: NH8B_3880; dihydrolipoyl dehydrogenase: NH8B_1014, NH8B_2292, NH8B_3878; pyruvate dehydrogenase E2 component (dihydrolipoyllysine-residue acetyltransferase): aceF (NH8B_2261), NH8B_3879.
  4-Coumarate <=> 4-Hydroxystyrene. 4-Coumarate <=> 4-Hydroxystyrene + CO2 (R02952, EC 4.1.1.102). Catalysed by flavin prenyltransferase: NH8B_3336.
  Sinapyl alcohol <=> Syringyl lignin (R03919, EC 1.11.1.21). Catalysed by catalase-peroxidase: NH8B_1377.
  L-Tyrosine <=> 3-(4-Hydroxyphenyl)pyruvate. L-Tyrosine + 2-Oxoglutarate <=> 3-(4-Hydroxyphenyl)pyruvate + L-Glutamate (R00734, EC 2.6.1.57, 2.6.1.9). Catalysed by histidinol-phosphate aminotransferase: NH8B_3762, NH8B_3832, NH8B_4017; aromatic-amino-acid transaminase: NH8B_1478, NH8B_2658.
  Coniferyl alcohol <=> Guaiacyl lignin (R02596, EC 1.11.1.21). Catalysed by catalase-peroxidase: NH8B_1377.
  4-Coumaryl alcohol <=> p-Hydroxyphenyl lignin (R04007, EC 1.11.1.21). Catalysed by catalase-peroxidase: NH8B_1377.
  Dimethylallyl diphosphate <=> tRNA containing 6-isopentenyladenosine. Dimethylallyl diphosphate + tRNA adenine <=> Diphosphate + tRNA containing 6-isopentenyladenosine (R01122, EC 2.5.1.75). Catalysed by tRNA dimethylallyltransferase: NH8B_1290.
  Dimethylallyl diphosphate <=> 1-Hydroxy-2-methyl-2-butenyl 4-diphosphate. Dimethylallyl diphosphate + 2 Oxidized ferredoxin + H2O <=> 1-Hydroxy-2-methyl-2-butenyl 4-diphosphate + 2 Reduced ferredoxin + 2 H+ (R08210, EC 1.17.7.4). Catalysed by 4-hydroxy-3-methylbut-2-en-1-yl diphosphate reductase: NH8B_0823.
  Menaquinone <=> Menaquinol. Menaquinone + H+ + NADH <=> Menaquinol + NAD+ (R02964, EC 1.6.5.2). Catalysed by NAD(P)H dehydrogenase (quinone): NH8B_2708, NH8B_3713.
  Futalosine <=> Dehypoxanthine futalosine. Futalosine + H2O <=> Dehypoxanthine futalosine + Hypoxanthine (R08587, EC 3.2.2.26). Catalysed by futalosine hydrolase: NH8B_0057.
  2,3-Dihydroxybenzoate <=> Enterochelin. 6 ATP + 3 2,3-Dihydroxybenzoate + 3 L-Serine <=> Enterochelin + 6 AMP + 6 Diphosphate (R07644, EC 6.3.2.14). Catalysed by enterobactin synthetase component D / holo-[acyl-carrier protein] synthase: NH8B_2716.
  Isochorismate <=> Salicylate. Isochorismate <=> Salicylate + Pyruvate (R06602, EC 4.2.99.21). Catalysed by isochorismate pyruvate lyase: tyrA1 (NH8B_0746).
  Phylloquinol <=> Phylloquinone. Phylloquinone + NADH + H+ <=> Phylloquinol + NAD+ (R03816, EC 1.6.5.2). Catalysed by NAD(P)H dehydrogenase (quinone): NH8B_2708, NH8B_3713.
  L-Valine <=> 3-Methyl-2-oxobutanoic acid. L-Valine + Pyruvate <=> 3-Methyl-2-oxobutanoic acid + L-Alanine (R01215, EC 2.6.1.66). Catalysed by alanine-synthesizing transaminase: NH8B_3380.
  L-Valine <=> 3-Methyl-2-oxobutanoic acid. L-Valine + H2O + NAD+ <=> 3-Methyl-2-oxobutanoic acid + Ammonia + NADH + H+ (R01434, EC 1.4.1.9). Catalysed by leucine dehydrogenase: NH8B_2063.
  L-Isoleucine <=> (S)-3-Methyl-2-oxopentanoic acid. L-Isoleucine + NAD+ + H2O <=> (S)-3-Methyl-2-oxopentanoic acid + Ammonia + NADH + H+ (R02196, EC 1.4.1.9). Catalysed by leucine dehydrogenase: NH8B_2063.
  2-Oxoglutarate <=> Succinyl-CoA. 2-Oxoglutarate + CoA + NAD+ <=> Succinyl-CoA + CO2 + NADH + H+ (R08549, EC 1.2.1.105). Catalysed by 2-oxoglutarate dehydrogenase E1 component: NH8B_1012; dihydrolipoyl dehydrogenase: NH8B_1014, NH8B_2292, NH8B_3878; 2-oxoglutarate dehydrogenase E2 component (dihydrolipoamide succinyltransferase): NH8B_1013.
  L-Glutamate <=> 2-Oxoglutarate. 2 L-Glutamate + NADP+ <=> L-Glutamine + 2-Oxoglutarate + NADPH + H+ (R00114, EC 1.4.1.13). Catalysed by glutamate synthase (NADPH) large chain: gltB (NH8B_3565); glutamate synthase (NADPH) small chain: gltD (NH8B_3564).
  L-Glutamate <=> L-Glutamyl 5-phosphate. ATP + L-Glutamate <=> ADP + L-Glutamyl 5-phosphate (R00239, EC 2.7.2.11). Catalysed by glutamate 5-kinase: proB (NH8B_0326).
  L-Glutamate <=> N-Acetyl-L-glutamate. Acetyl-CoA + L-Glutamate <=> CoA + N-Acetyl-L-glutamate (R00259, EC 2.3.1.1). Catalysed by glutamate N-acetyltransferase / amino-acid N-acetyltransferase: argJ (NH8B_3932); amino-acid N-acetyltransferase: NH8B_3353.
  N-Acetyl-L-glutamate <=> N-Acetyl-L-glutamate 5-phosphate. ATP + N-Acetyl-L-glutamate <=> ADP + N-Acetyl-L-glutamate 5-phosphate (R02649, EC 2.7.2.8). Catalysed by acetylglutamate kinase: argB (NH8B_0455).
  Uroporphyrinogen I <=> Coproporphyrinogen I. Uroporphyrinogen I <=> Coproporphyrinogen I + 4 CO2 (R04972, EC 4.1.1.37). Catalysed by uroporphyrinogen decarboxylase: NH8B_3401.
  Protoporphyrin <=> Magnesium protoporphyrin. ATP + Protoporphyrin + Magnesium cation + H2O <=> ADP + Orthophosphate + Magnesium protoporphyrin + 2 H+ (R03877, EC 6.6.1.1). Catalysed by magnesium chelatase subunit D: chlD (NH8B_1839).
  Heme <=> Heme O. Heme + H2O + trans,trans-Farnesyl diphosphate <=> Heme O + Diphosphate (R07411, EC 2.5.1.141). Catalysed by heme o synthase: NH8B_0497, NH8B_3837.
  Heme O <=> Heme A. Heme O + H2O + 2 Acceptor <=> Heme A + 2 Reduced acceptor (R07412, EC 1.17.99.9). Catalysed by heme a synthase: NH8B_3838.
  3-Phospho-D-glycerate <=> 3-Phospho-D-glyceroyl phosphate. ATP + 3-Phospho-D-glycerate <=> ADP + 3-Phospho-D-glyceroyl phosphate (R01512, EC 2.7.2.3). Catalysed by phosphoglycerate kinase: NH8B_3986.
  3-Phospho-D-glycerate <=> 3-Phosphonooxypyruvate. 3-Phospho-D-glycerate + NAD+ <=> 3-Phosphonooxypyruvate + NADH + H+ (R01513, EC 1.1.1.95). Catalysed by D-3-phosphoglycerate dehydrogenase / 2-oxoglutarate reductase: NH8B_1504, NH8B_2506.
  L-Serine <=> Pyruvate. L-Serine <=> Pyruvate + Ammonia (R00220, EC 4.3.1.17, 4.3.1.19). Catalysed by L-serine dehydratase: NH8B_1343, NH8B_1411; threonine dehydratase: NH8B_1694.
  L-Serine <=> O-Phospho-L-serine. O-Phospho-L-serine + H2O <=> L-Serine + Orthophosphate (R00582, EC 3.1.3.3). Catalysed by phosphoserine phosphatase: NH8B_0861.
  O-Phospho-L-serine <=> 3-Phosphonooxypyruvate. O-Phospho-L-serine + 2-Oxoglutarate <=> 3-Phosphonooxypyruvate + L-Glutamate (R04173, EC 2.6.1.52). Catalysed by phosphoserine aminotransferase: NH8B_2231, NH8B_4038.
  L-Serine <=> L-Cysteine. L-Serine + Hydrogen sulfide <=> L-Cysteine + H2O (R00891, EC 4.2.1.22). Catalysed by cystathionine beta-synthase: NH8B_0056.
  L-Serine <=> L-Cystathionine. L-Serine + L-Homocysteine <=> L-Cystathionine + H2O (R01290, EC 4.2.1.22). Catalysed by cystathionine beta-synthase: NH8B_0056.
  L-Cystathionine <=> L-Cysteine. L-Cystathionine + H2O <=> L-Cysteine + Ammonia + 2-Oxobutanoate (R01001, EC 4.4.1.1). Catalysed by cystathionine gamma-lyase: NH8B_0055.
  L-Cystathionine <=> L-Homocysteine. L-Cystathionine + H2O <=> L-Homocysteine + Ammonia + Pyruvate (R01286, EC 4.4.1.13). Catalysed by cysteine-S-conjugate beta-lyase: NH8B_3570.
  L-Homocysteine <=> L-Methionine. 5-Methyltetrahydrofolate + L-Homocysteine <=> Tetrahydrofolate + L-Methionine (R00946, EC 2.1.1.13). Catalysed by 5-methyltetrahydrofolate--homocysteine methyltransferase: NH8B_0054.
  2-(2'-Methylthio)ethylmalic acid <=> 3-(2'-Methylthio)ethylmalic acid (R08620, EC 4.2.1.170). Catalysed by 3-isopropylmalate/(R)-2-methylmalate dehydratase large subunit: NH8B_1490.
  2-Oxo-5-methylthiopentanoic acid <=> Homomethionine. 2-Oxo-5-methylthiopentanoic acid + L-Amino acid <=> Homomethionine + 2-Oxo acid (R08622, EC 2.6.1.-). Catalysed by branched-chain amino acid aminotransferase: ilvE.
  L-Homocysteine <=> L-Methionine. 5-Methyltetrahydropteroyltri-L-glutamate + L-Homocysteine <=> Tetrahydropteroyltri-L-glutamate + L-Methionine (R04405, EC 2.1.1.14). Catalysed by 5-methyltetrahydropteroyltriglutamate--homocysteine methyltransferase: NH8B_0796.
  L-Homocysteine <=> L-Methionine. S-Methyl-L-methionine + L-Homocysteine <=> 2 L-Methionine (R11063, EC 2.1.1.10). Catalysed by homocysteine S-methyltransferase: NH8B_1552.
  D-Glycerate <=> 2-Phospho-D-glycerate. D-Glycerate + ATP <=> 2-Phospho-D-glycerate + ADP (R08572, EC 2.7.1.165). Catalysed by glycerate 2-kinase: glxK (NH8B_3177); glycerate 2-kinase: NH8B_0252.
  2-Phospho-D-glycerate <=> Phosphoenolpyruvate. 2-Phospho-D-glycerate <=> Phosphoenolpyruvate + H2O (R00658, EC 4.2.1.11). Catalysed by enolase 1/2/3: NH8B_0931.
  2-Phospho-D-glycerate <=> 3-Phospho-D-glycerate (R01518, EC 5.4.2.11, 5.4.2.12). Catalysed by 2,3-bisphosphoglycerate-independent phosphoglycerate mutase: NH8B_3350; 2,3-bisphosphoglycerate-dependent phosphoglycerate mutase: NH8B_2442.
  Ammonia <=> L-Glutamine. L-Glutamine + H2O <=> L-Glutamate + Ammonia (R00256, EC 3.5.1.2, 6.3.5.5). Catalysed by glutaminase: NH8B_0386; carbamoyl-phosphate synthase large subunit: carB; carbamoyl-phosphate synthase small subunit: carA.

This pathway is Biosynthesis of secondary metabolites - Pseudogulbenkiania sp. NH8B.
KEGG pathway pse01110
